fatty acid biosynthesis initiation I in an organism or community that the file does not name
Subsystem of Oxford Tomato Core Model (nadinetoepfer/mmon-gcm), a genome-scale metabolic model of an organism or community that the file does not name. It holds 3 reactions.

1. ACETYL-COA-CARBOXYLTRANSFER-RXN:Acetyl-CoA carboxylase (ACETYL_COA_CARBOXYLTRANSFER_RXN_p), EC 6.4.1.2
   ACETYL-COA + 0.1 aATP + H2CO3 + 0.9 ATP => Pi + 0.8 ADP + 0.2 aADP + MALONYL-COA + 0.9 H+  (plastid)

2. MALONYL-COA-ACP-TRANSACYL-RXN:[Acyl-carrier protein] S-malonyltransferase (MALONYL_COA_ACP_TRANSACYL_RXN_p), EC 2.3.1.39
   MALONYL-COA + ACP => MALONYL_ACP + CO-A  (plastid)

3. 2.3.1.180-RXN:Beta-ketoacyl-acyl-carrier-protein synthase III (2.3.1.180_RXN_p)
   H+ + ACETYL-COA + MALONYL_ACP => Acetoacetyl_ACPs + CO-A + CARBON-DIOXIDE  (plastid)